# Cardiolipin Biosynthesis CL(11:0/13:0/15:0/20:0) (SMP0607913)

Organism: Rattus norvegicus
Category: Metabolite Pathway / Metabolic
Propagated by homology from SMP0183537

## Summary
Cardiolipin (CL) is an important component of the inner mitochondrial membrane where it constitutes about 20% of the total lipid composition. It is essential for the optimal function of numerous enzymes that are involved in mitochondrial energy metabolism (Wikipedia). Cardiolipin biosynthesis occurs mainly in the mitochondria, but there also exists an alternative synthesis route for CDP-diacylglycerol that takes place in the endoplasmic reticulum. This second route may supplement this pathway. All membrane-localized enzymes are coloured dark green in the image. First, dihydroxyacetone phosphate (or glycerone phosphate) from glycolysis is used by the cytosolic enzyme glycerol-3-phosphate dehydrogenase [NAD(+)] to synthesize sn-glycerol 3-phosphate. Second, the mitochondrial outer membrane enzyme glycerol-3-phosphate acyltransferase esterifies an acyl-group to the sn-1 position of sn-glycerol 3-phosphate to form 1-acyl-sn-glycerol 3-phosphate (lysophosphatidic acid or LPA). Third, the enzyme 1-acyl-sn-glycerol-3-phosphate acyltransferase converts LPA into phosphatidic acid (PA or 1,2-diacyl-sn-glycerol 3-phosphate) by esterifying an acyl-group to the sn-2 position of the glycerol backbone. PA is then transferred to the inner mitochondrial membrane to continue cardiolipin synthesis. Fourth, magnesium-dependent phosphatidate cytidylyltransferase catalyzes the conversion of PA into CDP-diacylglycerol. Fifth, CDP-diacylglycerol--glycerol-3-phosphate 3-phosphatidyltransferase synthesizes phosphatidylglycerophosphate (PGP). Sixth, phosphatidylglycerophosphatase and protein-tyrosine phosphatase dephosphorylates PGP to form phosphatidylglycerol (PG). Last, cardiolipin synthase catalyzes the synthesis of cardiolipin by transferring a phosphatidyl group from a second CDP-diacylglycerol to PG. It requires a divalent metal cation cofactor.

## References
PMID 15057822, PMID 22673903, PMID 15489334, PMID 15632090